Arnold2014_WT_Cntl_Loopless_Cyclic_D0 (HAHerrmann/FluxSamplingCol0Fum2), a genome-scale metabolic model of Arabidopsis thaliana: subsystems with one or two reactions

starch degradation, sucrose degradation
- Adenosine triphosphate + Glucose => Glucose 6-phosphate + Adenosine diphosphate + H+, proton in the cytosol. Hexokinase (EC 2.7.1.1), encoded by HXK2. Closed in the default model.

sucrose synthesis, sucrose degradation, gluconeogenesis
- Fructose 6-phosphate <=> Glucose 6-phosphate in the cytosol. G6P isomerase (EC 5.3.1.9), encoded by 2*(PGI1 or AT5G42740).

sucrose synthesis, sucrose degradation
- Glucose 6-phosphate => Glucose 1-phosphate in the cytosol. Phosphoglucomutase (EC 5.4.2.2), encoded by PGM3 or PGM2 or PGM. Closed in the default model.

sucrose synthesis, sucrose degradation, pyrophosphate recycling
- H+, proton + Uridine triphosphate + Glucose 1-phosphate => UDP-Glucose + Diphosphate, Pyrophosphate in the cytosol. UDPG pyrophosphorylase (EC 2.7.7.9), encoded by UGP2 or UGP1. Closed in the default model.

trehalose synthesis
- Glucose 6-phosphate + UDP-Glucose => Uridine diphosphate + Trehalose 6-phosphate in the cytosol. UDPG:G6P glucosyltransferase (EC 2.4.1.15), encoded by TPS10 or TPS11 or TPS1 or TPS2 or TPS3 or TPS7. Closed in the default model.
- Trehalose 6-phosphate + H2O, water => Orthophosphate + Trehalose in the cytosol. Tre phosphatase (EC 3.1.3.12), encoded by TPPC or TPPD or TPPE or TPPF or TPPG or TPPH or TPPJ. Closed in the default model.

pyruvate decarboxylation, tricarboxylic acid cycle
- Dihydrolipoamide + Nicotinamide adenine dinucleotide => H+, proton + Nicotinamide adenine dinucleotide - reduced + Lipoamide in the mitochondrion. DHL dehydrogenase (EC 1.8.1.4), encoded by 2*(mtLPD1 or mtLPD2).

tricarboxylic acid cycle, oxidative phosphorylation
- Succinate + Ubiquinone => Ubiquinol + Fumarate in the mitochondrion. SCA dehydrogenase (Q) (EC 1.3.5.1), encoded by (SDH1-1 or SDH1-2) and (SDH2-1 or SDH2-2 or SDH2-3) and (SDH3-1 or SDH3-2) and SDH4 and SDH5 and SDH6 and (SDH7 or SDH7) and SDH8. Closed in the default model.

photorespiration, glycine synthesis
- Glyoxylate + Glutamate => Glycine + alpha-Ketoglutarate, 2-Oxoglutarate in the peroxisome. Glu:GLX aminotransferase (EC 2.6.1.4), encoded by GGT1 or AOAT2. Closed in the default model.
- Glyoxylate + Serine => Glycine + Hydroxypyruvate in the peroxisome. Ser:GLX aminotransferase (EC 2.6.1.45), encoded by 2*(AGT). Closed in the default model.

PRPP synthesis
- Ribose 5-phosphate + Adenosine triphosphate => H+, proton + Adenosine 5-phosphate + 5-Phosphoribosyl 1-pyrophosphate in the chloroplast. R5P diphosphokinase (EC 2.7.6.1), encoded by AT2G35390 or PRS2 or PRS3 or AT2G44530. Closed in the default model.

actyl-coenzyme A synthesis
- Adenosine triphosphate + Citrate + Coenzyme A => Adenosine diphosphate + Orthophosphate + Oxaloacetate + Acetyl-Coenzyme A in the cytosol. ATP-Cit lyase (EC 2.3.3.8), encoded by 4*(ACLA-1 or ACLA-2 or ACLA-3) and 4*(ACLB-1 orAT5G49460).
- Coenzyme A + Acetate + Adenosine triphosphate => Acetyl-Coenzyme A + Adenosine 5-phosphate + Diphosphate, Pyrophosphate + H+, proton in the chloroplast. A-CoA synthetase (EC 6.2.1.1), encoded by ACS. Closed in the default model.

fatty acid synthesis
- Acetyl-Coenzyme A + Bicarbonate + Adenosine triphosphate => Adenosine diphosphate + Orthophosphate + H+, proton + Malonyl-Coenzyme A in the chloroplast. A-CoA carboxylase (EC 6.4.1.2), encoded by (CAC1 or BCCP2) and CAC2 and 2*(CAC3) and 2*(accD). Closed in the default model.
- Acyl-carrier protein + Malonyl-Coenzyme A => Malonyl-acyl-carrier-protein + Coenzyme A in the chloroplast. M-CoA:ACP malonyltransferase (EC 2.3.1.39), encoded by EMB3147. Closed in the default model.

TRX recycling
- Nicotinamide adenine dinucleotide phosphate - reduced + Oxidized thioredoxin => Nicotinamide adenine dinucleotide phosphate + Reduced thioredoxin in the cytosol. Thioredoxin reductase (EC 1.8.1.9), encoded by 2*(NTRB or NTRA or NTRC). Closed in the default model.

carbon fixation
- CO2, carbon dioxide + H2O, water => H+, proton + Bicarbonate in the cytosol. HCO3 dehydratase (EC 4.2.1.1), encoded by (ACA5 or ACA3 or ACA4 or ACA6 or ACA2 or ACA1) or 8*(BCA3 or CA2).
- H2O, water + CO2, carbon dioxide => Bicarbonate + H+, proton in the chloroplast. HCO3 dehydratase (EC 4.2.1.1), encoded by (ACA4 or ACA7 or ACA1) or 8*(BCA3 or BCA4 or BCA6 or CA1 or CA2 or BCA5). Closed in the default model.

arginine synthesis, UMP synthesis
- H2O, water + 2 Adenosine triphosphate + Bicarbonate + Glutamine => 2 Adenosine diphosphate + Carbamoyl phosphate + Orthophosphate + 3 H+, proton + Glutamate in the chloroplast. CBP synthase (EC 6.3.5.5), encoded by CARA and CARB. Closed in the default model.

arginine synthesis, IMP synthesis, AMP synthesis
- Malate => H2O, water + Fumarate in the cytosol. Fum hydratase (EC 4.2.1.2), encoded by FUM2.

asparagine synthesis, lysine synthesis, methionine synthesis
- H2O, water + Adenosine triphosphate + Glutamine + Aspartate => Glutamate + Asparagine + H+, proton + Diphosphate, Pyrophosphate + Adenosine 5-phosphate in the cytosol. Asn synthase (EC 6.3.5.4), encoded by ASN2 or ASN3 or ASN1. Closed in the default model.

isoleucine synthesis, leucine synthesis, valine synthesis
- H+, proton + Pyruvate + ThPP, Thiamine pyrophosphate => CO2, carbon dioxide + 2-(alpha-Hydroxyethyl)thiamine diphosphate in the chloroplast. AL synthase (EC 2.2.1.6, 1.2.4.1), encoded by 2*(CSR1). Closed in the default model.

lysine synthesis, methionine synthesis, threonine synthesis
- Aspartate + Adenosine triphosphate => Adenosine diphosphate + Aspartyl-4-phosphate in the chloroplast. Asp kinase (EC 2.7.2.4), encoded by 4*(AK-HSDH II or AK-HSDH I or AK-LYS1 or AK3 or CARAB-AK-LYS). Closed in the default model.

methionine synthesis, THF recycling
- 5,10-Methylenetetrahydrofolate + Nicotinamide adenine dinucleotide - reduced => Nicotinamide adenine dinucleotide + 5-Methyltetrahydrofolate in the cytosol. 5M-THF oxidoreductase (EC 1.5.1.20), encoded by 2*(MTHFR2 or MTHFR1).
- Glycine + H2O, water + 5,10-Methylenetetrahydrofolate <=> 5,6,7,8-Tetrahydrofolate + Serine in the cytosol. Gly hydroxymethyltransferase (EC 2.1.2.1), encoded by 4*(SHM4 or EDA36 or SHM6 or SHM7 or SHM1 or SHM2).

phenylalanine synthesis, tyrosine synthesis
- Chorismate => Prephenate in the chloroplast. CHR mutase (EC 5.4.99.5), encoded by CM1 or CM2 or CM3. Closed in the default model.
- Prephenate + Glutamate => alpha-Ketoglutarate, 2-Oxoglutarate + Arogenate in the chloroplast. Glu:PRE aminotransferase (EC 2.6.1.79), encoded by AAT. Closed in the default model.

phenylalanine synthesis
- H+, proton + Arogenate => H2O, water + CO2, carbon dioxide + Phenylalanine in the chloroplast. AGN dehydratase (EC 4.2.1.91), encoded by ADT6 or ADT2 or ADT1 or PD1 or ADT4 or ADT5. Closed in the default model.

serine racemization
- Serine => Ammonia + Pyruvate in the cytosol. Ser racemase (EC 4.3.1.18), encoded by SR.

threonine synthesis
- H2O, water + O-Phosphohomoserine => Orthophosphate + Threonine in the chloroplast. Threonine synthase (EC 4.2.3.1), encoded by 2*(MTO2 or AT1G72810). Closed in the default model.

tyrosine synthesis
- Nicotinamide adenine dinucleotide phosphate + Arogenate => Nicotinamide adenine dinucleotide phosphate - reduced + Tyrosine + CO2, carbon dioxide in the chloroplast. AGN dehydrogenase (EC 1.3.1.78), encoded by AT1G15710. Closed in the default model.

valine synthesis
- Glutamate + 3-Methyl-2-oxobutanoate => Valine + alpha-Ketoglutarate, 2-Oxoglutarate in the chloroplast. B.-chain-aa transaminase (EC 2.6.1.42), encoded by BCAT3 or BCAT-2 or ATBCAT-5. Closed in the default model.

AMP synthesis
- Guanosine triphosphate + Aspartate + Inosine 5-phosphate => N6-(1,2-Dicarboxyethyl)-AMP + Guanosine diphosphate + Orthophosphate + H+, proton in the chloroplast. Adenylo-SCA synthase (EC 6.3.4.4), encoded by 2*(ADSS). Closed in the default model.
- N6-(1,2-Dicarboxyethyl)-AMP => Adenosine 5-phosphate + Fumarate in the chloroplast. Adenylo-SCA lyase (EC 4.3.2.2), encoded by AT4G18440 or AT1G36280. Closed in the default model.

CTP synthesis
- Uridine triphosphate + H2O, water + Adenosine triphosphate + Glutamine => Adenosine diphosphate + Glutamate + 2 H+, proton + Orthophosphate + Cytidine triphosphate in the cytosol. CTP synthase (EC 6.3.4.2), encoded by emb2742 or AT4G02120 or AT4G20320 or AT2G34890 or AT1G30820. Closed in the default model.